One subsystem of GCA_000012845.1 (dienerlab/2026_strain_course), a genome-scale metabolic model of an organism or community that the file does not name: 33 reactions and 3 genes.

1. Butanoate:CoA ligase (AMP-forming), EC 6.2.1.2, 6.2.1.3
   ATP + CoA + Butyrate => H+ + AMP + PPi + Butyryl-CoA  (cytosol)
   Genes: CP000140_1_2286 or CP000140_1_2777 or CP000140_1_2794
   KEGG R01176; MetaNetX MNXR106852

2. Palmitate:CoA ligase (AMP-forming), EC 6.2.1.2, 6.2.1.3
   ATP + CoA + Palmitate => H+ + AMP + PPi + Palmitoyl-CoA  (cytosol)
   Genes: CP000140_1_2286 or CP000140_1_2777 or CP000140_1_2794
   KEGG R01280; MetaNetX MNXR99153

3. FACOAL140(ISO), EC 6.2.1.2, 6.2.1.3
   ATP + CoA + fa1 => AMP + PPi + fa1coa  (cytosol)
   Genes: CP000140_1_2286 or CP000140_1_2777 or CP000140_1_2794

4. FACOAL150(anteiso), EC 6.2.1.2, 6.2.1.3
   ATP + CoA + fa4 => AMP + PPi + fa4coa  (cytosol)
   Genes: CP000140_1_2286 or CP000140_1_2777 or CP000140_1_2794

5. FACOAL150(ISO), EC 6.2.1.2, 6.2.1.3
   ATP + CoA + fa3 => AMP + PPi + fa3coa  (cytosol)
   Genes: CP000140_1_2286 or CP000140_1_2777 or CP000140_1_2794

6. FACOAL160(ISO), EC 6.2.1.2, 6.2.1.3
   ATP + CoA + fa6 => AMP + PPi + fa6coa  (cytosol)
   Genes: CP000140_1_2286 or CP000140_1_2777 or CP000140_1_2794

7. FACOAL170(anteiso), EC 6.2.1.2, 6.2.1.3
   ATP + CoA + fa12 => AMP + PPi + fa12coa  (cytosol)
   Genes: CP000140_1_2286 or CP000140_1_2777 or CP000140_1_2794

8. FACOAL170(ISO), EC 6.2.1.2, 6.2.1.3
   ATP + CoA + fa11 => AMP + PPi + fa11coa  (cytosol)
   Genes: CP000140_1_2286 or CP000140_1_2777 or CP000140_1_2794

9. acyl-coenzyme A ligase, EC 6.2.1.2, 6.2.1.3
   ATP + CoA + Myristic acid => H+ + AMP + PPi + Myristoyl-CoA  (cytosol)
   Genes: CP000140_1_2286 or CP000140_1_2777 or CP000140_1_2794

10. fatty-acid-CoA ligase (decanoate transport via vectoral Co-A coupling), EC 6.2.1.2, 6.2.1.3
   ATP [cytosol] + CoA [cytosol] + H+ [extracellular space] + Decanoate [extracellular space] => 2 H+ [cytosol] + AMP [cytosol] + PPi [cytosol] + Decanoyl-CoA [cytosol]
   Genes: CP000140_1_2286 or CP000140_1_2777 or CP000140_1_2794

11. fatty-acid-CoA ligase (dodecanoate transport via vectoral Co-A coupling), EC 6.2.1.2, 6.2.1.3
   ATP [cytosol] + CoA [cytosol] + H+ [extracellular space] + ddca [extracellular space] => 2 H+ [cytosol] + AMP [cytosol] + PPi [cytosol] + Lauroyl-CoA [cytosol]
   Genes: CP000140_1_2286 or CP000140_1_2777 or CP000140_1_2794

12. fatty-acid-CoA ligase (tetradecanoate transport via vectoral Co-A coupling), EC 6.2.1.2, 6.2.1.3
   ATP [cytosol] + CoA [cytosol] + H+ [extracellular space] + Myristic acid [extracellular space] => 2 H+ [cytosol] + AMP [cytosol] + PPi [cytosol] + Myristoyl-CoA [cytosol]
   Genes: CP000140_1_2286 or CP000140_1_2777 or CP000140_1_2794

13. fatty-acid-CoA ligase (tetradecenoate transport via vectoral Co-A coupling), EC 6.2.1.2, 6.2.1.3
   ATP [cytosol] + CoA [cytosol] + H+ [extracellular space] + tetradecenoate [extracellular space] => H+ [cytosol] + AMP [cytosol] + PPi [cytosol] + Tetradecenoyl-CoA [cytosol]
   Genes: CP000140_1_2286 or CP000140_1_2777 or CP000140_1_2794

14. fatty-acid-CoA ligase (hexadecanoate transport via vectoral Co-A coupling), EC 6.2.1.2, 6.2.1.3
   ATP [cytosol] + CoA [cytosol] + H+ [extracellular space] + Palmitate [extracellular space] => 2 H+ [cytosol] + AMP [cytosol] + PPi [cytosol] + Palmitoyl-CoA [cytosol]
   Genes: CP000140_1_2286 or CP000140_1_2777 or CP000140_1_2794

15. fatty-acid-CoA ligase (hexadecenoate transport via vectoral Co-A coupling), EC 6.2.1.2, 6.2.1.3
   ATP [cytosol] + CoA [cytosol] + H+ [extracellular space] + hexadecenoate [extracellular space] => H+ [cytosol] + AMP [cytosol] + PPi [cytosol] + Hexadecenoyl-CoA [cytosol]
   Genes: CP000140_1_2286 or CP000140_1_2777 or CP000140_1_2794

16. fatty-acid-CoA ligase (octadecanoate transport via vectoral Co-A coupling), EC 6.2.1.2, 6.2.1.3
   ATP [cytosol] + CoA [cytosol] + H+ [extracellular space] + ocdca [extracellular space] => 2 H+ [cytosol] + AMP [cytosol] + PPi [cytosol] + strcoa [cytosol]
   Genes: CP000140_1_2286 or CP000140_1_2777 or CP000140_1_2794

17. fatty-acid-CoA ligase (octadecenoate transport via vectoral Co-A coupling), EC 6.2.1.2, 6.2.1.3
   ATP [cytosol] + CoA [cytosol] + H+ [extracellular space] + octadecenoate [extracellular space] => H+ [cytosol] + AMP [cytosol] + PPi [cytosol] + Octadecenoyl-CoA [cytosol]
   Genes: CP000140_1_2286 or CP000140_1_2777 or CP000140_1_2794

18. fatty-acid-CoA ligase (hexanoate transport via vectoral Co-A coupling), EC 6.2.1.2, 6.2.1.3
   ATP [cytosol] + CoA [cytosol] + H+ [extracellular space] + Hexanoate [extracellular space] => 2 H+ [cytosol] + AMP [cytosol] + PPi [cytosol] + Hexanoyl-CoA [cytosol]
   Genes: CP000140_1_2286 or CP000140_1_2777 or CP000140_1_2794

19. fatty-acid-CoA ligase (octanoate transport via vectoral Co-A coupling), EC 6.2.1.2, 6.2.1.3
   ATP [cytosol] + CoA [cytosol] + H+ [extracellular space] + octanoate [extracellular space] => 2 H+ [cytosol] + AMP [cytosol] + PPi [cytosol] + Octanoyl-CoA [cytosol]
   Genes: CP000140_1_2286 or CP000140_1_2777 or CP000140_1_2794

20. octanoyl-CoA ligase, EC 6.2.1.2, 6.2.1.3
   ATP + CoA + octanoate => H+ + AMP + PPi + Octanoyl-CoA  (cytosol)
   Genes: CP000140_1_2286 or CP000140_1_2777 or CP000140_1_2794
   MetaNetX MNXR99205

21. fatty-acid--CoA ligase (octadecynoate), EC 6.2.1.2, 6.2.1.3
   ATP + CoA + octadecynoate => AMP + PPi + Octadecynoyl-CoA  (cytosol)
   Genes: CP000140_1_2286 or CP000140_1_2777 or CP000140_1_2794

22. acyl-coenzyme A ligase, EC 6.2.1.2, 6.2.1.3
   ATP + CoA + ocdca => H+ + AMP + PPi + strcoa  (cytosol)
   Genes: CP000140_1_2286 or CP000140_1_2777 or CP000140_1_2794
   MetaNetX MNXR99164

23. acyl-coenzyme A ligase, EC 6.2.1.2, 6.2.1.3
   ATP + CoA + ddca => H+ + AMP + PPi + Lauroyl-CoA  (cytosol)
   Genes: CP000140_1_2286 or CP000140_1_2777 or CP000140_1_2794
   MetaNetX MNXR120051

24. fatty-acid--CoA ligase (decanoate), peroxisomal, EC 6.2.1.2, 6.2.1.3
   ATP + CoA + Decanoate => H+ + AMP + PPi + Decanoyl-CoA  (cytosol)
   Genes: CP000140_1_2286 or CP000140_1_2777 or CP000140_1_2794
   MetaNetX MNXR118203

25. fatty-acid--CoA ligase (Iso-C16:1), EC 6.2.1.2, 6.2.1.3
   ATP + CoA + Fatty acid (Iso-C16:1) <=> H+ + AMP + PPi + Iso-C16:1 CoA  (cytosol)
   Genes: CP000140_1_2286 or CP000140_1_2777 or CP000140_1_2794

26. fatty-acid--CoA ligase (anteiso-C17:1), EC 6.2.1.2, 6.2.1.3
   ATP + CoA + Fatty acid (Anteiso-C17:1) <=> H+ + AMP + PPi + Anteiso-C17:1 CoA  (cytosol)
   Genes: CP000140_1_2286 or CP000140_1_2777 or CP000140_1_2794

27. fatty-acid--CoA ligase (Iso-C17:1), EC 6.2.1.2, 6.2.1.3
   ATP + CoA + Fatty acid (Iso-C17:1) <=> H+ + AMP + PPi + Iso-C17:1 CoA  (cytosol)
   Genes: CP000140_1_2286 or CP000140_1_2777 or CP000140_1_2794

28. fatty-acid--CoA ligase (Iso-C14:0), EC 6.2.1.2, 6.2.1.3
   ATP + CoA + fa1 => AMP + PPi + Iso-C14:0 CoA  (cytosol)
   Genes: CP000140_1_2286 or CP000140_1_2777 or CP000140_1_2794

29. fatty-acid--CoA ligase (anteiso-C15:0), EC 6.2.1.2, 6.2.1.3
   ATP + CoA + fa4 => AMP + PPi + Anteiso-C15:0 CoA  (cytosol)
   Genes: CP000140_1_2286 or CP000140_1_2777 or CP000140_1_2794

30. fatty-acid--CoA ligase (Iso-C15:0), EC 6.2.1.2, 6.2.1.3
   ATP + CoA + fa3 => AMP + PPi + Iso-C15:0 CoA  (cytosol)
   Genes: CP000140_1_2286 or CP000140_1_2777 or CP000140_1_2794

31. fatty-acid--CoA ligase (Iso-C16:0), EC 6.2.1.2, 6.2.1.3
   ATP + CoA + fa6 => AMP + PPi + Iso-C16:0 CoA  (cytosol)
   Genes: CP000140_1_2286 or CP000140_1_2777 or CP000140_1_2794

32. fatty-acid--CoA ligase (Iso-C17:0), EC 6.2.1.2, 6.2.1.3
   ATP + CoA + fa11 => AMP + PPi + Iso-C17:0 CoA  (cytosol)
   Genes: CP000140_1_2286 or CP000140_1_2777 or CP000140_1_2794

33. acyl coa transferase (c18:1(c9)), EC 6.2.1.2, 6.2.1.3
   ATP + CoA + Oleate => H+ + AMP + PPi + cis-octadec-9-enoyl-coa  (cytosol)
   Genes: CP000140_1_2286 or CP000140_1_2777 or CP000140_1_2794
   MetaNetX MNXR122919

Genes: CP000140_1_2286, CP000140_1_2777, CP000140_1_2794

Subsystem: oleate beta-oxidation